Glyoxylate and dicarboxylate metabolism in Streptococcus mutans SM4
Subsystem of AGORA2 Streptococcus mutans SM4, a genome-scale metabolic model of Streptococcus mutans SM4, version 2.01. It holds 3 reactions and 4 genes.

reaction | equation | compartment | EC | gene rule | PMID
Glycoaldehyde:CO2 ligase | Carbon dioxide + glycolaldehyde → proton + 3-hydroxypyruvate | cytosol | 4.1.1.40 | SMU97_RS05675 | -
Glycerate Kinase | ATP + D-glycerate → D-Glycerate 2-phosphate + ADP + proton | cytosol | 2.7.1.165, 2.7.1.31 | SMU97_RS07965 | -
Phosphoglycolate Phosphatase | 2-phosphonatoglycolate(3-) + Water → glycolate + hydrogenphosphate | cytosol | 3.1.3.18 | WP_002294172.1 or SMU97_RS05900 | -

Genes: SMU97_RS05675, SMU97_RS07965, WP_002294172.1, SMU97_RS05900